Pathway: Ribosome biogenesis in eukaryotes - Burkholderia sp. THE68
KEGG pathway burt03008
Organism: Burkholderia sp. THE68 (Prokaryotes > Bacteria > Betaproteobacteria > Burkholderia)
Genes are placed on KEGG's reference pathway by orthology. The organism may not use every step.
Only part of this genome's gene assignments is listed here.
Class: Genetic Information Processing > Translation

[Genes]
- rnc (BTHE68_17750): ribonuclease III [K03685; EC 3.1.26.3]
- orn (BTHE68_18380): oligoribonuclease [K13288; EC 3.1.-.-]
